Empty model structure (qLSLab/integrate): Glycine and Serine Metabolism
Organism: an organism or community that the file does not name
5 reactions and 6 genes.
The model file names no subsystems; reactions are grouped by the subsystem or pathway that their identifiers have in BiGG, VMH, KEGG or MetaCyc, so a group may be only a fragment of its pathway.

1. PHGDH (PGCD), EC 1.1.1.95
   3phosphoDglyceratec + NADc ⇌ 3phosphonooxypyruvatec + Hc + NADHc  (cytosol)
   Genes: G_ENSG00000092621 [HGNC:8923]

2. PSAT1 (PSERT), EC 2.6.1.52
   3phosphonooxypyruvatec + glutamatec ⇌ AKGc + 3phosphoserinec  (cytosol)
   Genes: G_ENSG00000135069 [HGNC:19129]

3. PSPH (PSP_L), EC 3.1.3.3
   H2Oc + 3phosphoserinec → Pic + serinec  (cytosol)
   Genes: G_ENSG00000146733 [HGNC:9577]

4. cSHMT (GHMT2r), EC 2.1.2.1
   serinec + THFc ⇌ glycinec + H2Oc + 5_10methyleneTHFc  (cytosol)
   Genes: G_ENSG00000176974 [HGNC:10850]

5. SDS (SERD_L), EC 4.3.1.15, 4.3.1.17, 4.3.1.19
   serinec → NH3c + pyruvatec  (cytosol)
   Genes: G_ENSG00000135094 [HGNC:10691] or G_ENSG00000139410 [HGNC:30404]

Genes: G_ENSG00000092621, G_ENSG00000135069, G_ENSG00000146733, G_ENSG00000176974, G_ENSG00000135094, G_ENSG00000139410